One subsystem of Path2Models BMID000000140875, a genome-scale metabolic model of Aeromonas salmonicida (strain A449): 2 reactions and 4 genes.
The model assigns no subsystems; reactions are grouped by the KEGG pathway of their KEGG reaction, so a group may be only a fragment of its pathway. Arrows are two-way because the pipeline did not curate directions.

- H(+) + D-alanyl-D-alanine + ADP + phosphate ⇌ 2 D-alanine zwitterion + ATP in the intracellular. D-alanine:D-alanine ligase (ADP-forming) (EC 6.3.2.4), encoded by ASA_2261. KEGG R01150.
- D-alanine zwitterion ⇌ L-alanine zwitterion in the intracellular. alanine racemase (EC 5.1.1.1), encoded by ASA_1704 or ASA_1786 or ASA_3286. KEGG R00401.

Genes: ASA_2261, ASA_1704, ASA_1786, ASA_3286

Subsystem: D-Alanine metabolism